De Novo Triacylglycerol Biosynthesis TG(18:3(6Z,9Z,12Z)/22:6(4Z,7Z,10Z,13Z,16Z,19Z)/22:5(7Z,10Z,13Z,16Z,19Z)) (SMP0024719, PW025594)

Organism: Homo sapiens
Category: Metabolic

Description
A triglyceride (TG, triacylglycerol, TAG, or triacylglyceride) is an ester derived from glycerol and three fatty acids. Triglycerides are the main constituents of body fat in humans and other animals, as well as vegetable fat. They are also present in the blood to enable the bidirectional transference of adipose fat and blood glucose from the liver, and are a major component of human skin oils. (Wikipedia) De novo biosynthesis of triglycerides is also known as the phosphatidic acid pathway, and it is mainly associated with the liver and adipose tissue. All membrane-localized enzymes are coloured dark green in the image. First, dihydroxyacetone phosphate (or glycerone phosphate) from glycolysis is used by the cytosolic enzyme glycerol-3-phosphate dehydrogenase [NAD(+)] to synthesize sn-glycerol 3-phosphate. Second, the mitochondrial outer membrane enzyme glycerol-3-phosphate acyltransferase esterifies an acyl-group to the sn-1 position of sn-glycerol 3-phosphate to form 1-acyl-sn-glycerol 3-phosphate (lysophosphatidic acid or LPA). The next three steps are localized to the endoplasmic reticulum membrane. The enzyme 1-acyl-sn-glycerol-3-phosphate acyltransferase converts LPA into phosphatidic acid (1,2-diacyl-sn-glycerol 3-phosphate) by esterifying an acyl-group to the sn-2 position of the glycerol backbone. Next, magnesium-dependent phosphatidate phosphatase catalyzes the conversion of phosphatidic acid into diacylglycerol. Last, the enzyme diacylglycerol O-acyltransferase synthesizes triacylglycerol from diacylglycerol and a fatty acyl-CoA.

Reactions
1. NADH + Dihydroxyacetone phosphate + Hydrogen Ion => NAD + Glycerol 3-phosphate; catalyst: Glycerol-3-phosphate dehydrogenase [NAD(+)], cytoplasmic (GPD1)
2. gamma-Linolenoyl-CoA + Glycerol 3-phosphate => Coenzyme A + LPA(18:3(6Z,9Z,12Z)/0:0); catalyst: Glycerol-3-phosphate acyltransferase 1, mitochondrial (GPAM)
3. Docosahexaenoyl-CoA + LPA(18:3(6Z,9Z,12Z)/0:0) => Coenzyme A + PA(18:3(6Z,9Z,12Z)/22:6(4Z,7Z,10Z,13Z,16Z,19Z)); catalyst: 1-acyl-sn-glycerol-3-phosphate acyltransferase alpha (AGPAT1)
4. Water + PA(18:3(6Z,9Z,12Z)/22:6(4Z,7Z,10Z,13Z,16Z,19Z)) => DG(18:3(6Z,9Z,12Z)/22:6(4Z,7Z,10Z,13Z,16Z,19Z)/0:0) + Phosphate; catalyst: Phosphatidate phosphatase LPIN1 (LPIN1)
5. Clupanodonoyl-CoA + DG(18:3(6Z,9Z,12Z)/22:6(4Z,7Z,10Z,13Z,16Z,19Z)/0:0) => TG(18:3(6Z,9Z,12Z)/22:6(4Z,7Z,10Z,13Z,16Z,19Z)/22:5(7Z,10Z,13Z,16Z,19Z)) + Coenzyme A; catalyst: Diacylglycerol O-acyltransferase 1 (DGAT1)

Linked pathways
Glycolysis via Dihydroxyacetone phosphate

Proteins
Glycerol-3-phosphate acyltransferase 1, mitochondrial (GPAM, Q9HCL2); Glycerol-3-phosphate dehydrogenase [NAD(+)], cytoplasmic (GPD1, P21695); 1-acyl-sn-glycerol-3-phosphate acyltransferase alpha (AGPAT1, Q99943); Diacylglycerol O-acyltransferase 1 (DGAT1, O75907); Phosphatidate phosphatase LPIN1 (LPIN1, Q14693)

Metabolites
Clupanodonoyl-CoA; Coenzyme A; DG(18:3(6Z,9Z,12Z)/22:6(4Z,7Z,10Z,13Z,16Z,19Z)/0:0); Dihydroxyacetone phosphate; Docosahexaenoyl-CoA; Glycerol 3-phosphate; Hydrogen Ion; LPA(18:3(6Z,9Z,12Z)/0:0); NAD; NADH; PA(18:3(6Z,9Z,12Z)/22:6(4Z,7Z,10Z,13Z,16Z,19Z)); Phosphate; TG(18:3(6Z,9Z,12Z)/22:6(4Z,7Z,10Z,13Z,16Z,19Z)/22:5(7Z,10Z,13Z,16Z,19Z)); Water; gamma-Linolenoyl-CoA

References
PMID 18238778, PMID 21873652, PMID 16214399, PMID 8944226, PMID 24549054, PMID 7772607, PMID 14702039, PMID 17974005